One subsystem of E_coli_UTI89 (behzadk/ParaGEM), a genome-scale metabolic model of an organism or community that the file does not name: 34 reactions and 38 genes.
The model file names no subsystems; reactions are grouped by the subsystem or pathway that their identifiers have in BiGG, VMH, KEGG or MetaCyc, so a group may be only a fragment of its pathway.

- H2O + Two disacharide linked murein units, tripeptide crosslinked tetrapeptide (A2pm->D-ala) (middle of chain) => Two linked disacharide tetrapeptide and tripeptide murein units (uncrosslinked, middle of chain) in the periplasm. Murein D,D-endopeptidase (murein3px4p) (periplasm), encoded by ABE07876_1 or ABE08080_1 or ABE09059_1.
- Two linked disacharide tetrapeptide and tripeptide murein units (uncrosslinked, middle of chain) => N-Acetyl-D-glucosamine(anhydrous)N-Acetylmuramyl-tripeptide + N-Acetyl-D-glucosamine(anhydrous)N-Acetylmuramyl-tetrapeptide in the periplasm. Murein lytic transglycosylase (murein4p3p) (periplasm), encoded by ABE05734_1 or ABE06861_1 or ABE06862_1 or ABE08338_1 or ABE08515_1 or ABE08638_1 or ABE08802_1 or ABE10565_1.
- N-Acetyl-D-glucosamine(anhydrous)N-Acetylmuramyl-tripeptide + H2O => L-alanine-D-glutamate-meso-2,6-diaminoheptanedioate + N-Acetyl-D-glucosamine(anhydrous)N-Acetylmuramic acid in the periplasm. N-Acetyl-D-glucosamine(anhydrous)N-Acetylmuramyl-tripeptide amidase (periplasm), encoded by ABE08228_1 or ABE08667_1 or ABE10173_1.
- ATP [cytosol] + H2O [cytosol] + L-alanine-D-glutamate-meso-2,6-diaminoheptanedioate [periplasm] => L-alanine-D-glutamate-meso-2,6-diaminoheptanedioate [cytosol] + ADP [cytosol] + H+ [cytosol] + Phosphate [cytosol]. Tripeptide (LalaDgluMdap) transport via ABC system (periplasm), encoded by ABE06922_1 and ABE06923_1 and ABE06924_1 and ABE06925_1 and ABE07079_1.
- L-alanine-D-glutamate-meso-2,6-diaminoheptanedioate + H2O => Meso-2,6-Diaminoheptanedioate + L-alanine-D-glutamate in the cytosol. L-alanyl-gamma-D-glutamyl-meso-diaminopimelate hydrolase, encoded by ABE07075_1.
- L-alanine-D-glutamate <=> L-alanine-L-glutamate in the cytosol. L-alanyl-gamma-glutamate epimerase (EC 5.1.1.20), encoded by ABE07074_1.
- L-alanine-L-glutamate + H2O => L-Alanine + L-Glutamate in the cytosol. L-alanyl-gamma-L-glutamate peptidase (EC 3.4.13.18), encoded by ABE05780_1.
- L-alanine-D-glutamate-meso-2,6-diaminoheptanedioate + ATP + UDP-N-acetylmuramate => ADP + H+ + Phosphate + UDP-N-acetylmuramoyl-L-alanyl-D-gamma-glutamyl-meso-2,6-diaminopimelate in the cytosol. UDP-N-acetylmuramate:L-alanyl-gamma-D-glutamyl-meso-diaminopimelate ligase, encoded by ABE10241_1.
- N-Acetyl-D-glucosamine(anhydrous)N-Acetylmuramic acid [periplasm] + H+ [periplasm] => N-Acetyl-D-glucosamine(anhydrous)N-Acetylmuramic acid [cytosol] + H+ [cytosol]. GlcNAc-anhMurNAc transport in via proton symport (periplasm), encoded by ABE05958_1.
- N-Acetyl-D-glucosamine(anhydrous)N-Acetylmuramic acid + H2O => N-Acetyl-D-glucosamine + 1,6-anhydrous-N-Acetylmuramate in the cytosol. N-Acetyl-D-glucosamine(anhydrous)N-Acetylmuramyl beta -1,4-N-acetylglucosaminidase, encoded by ABE06717_1.
- N-Acetyl-D-glucosamine + ATP => N-Acetyl-D-glucosamine 6-phosphate + ADP + H+ in the cytosol. N-acetylglucosamine kinase (EC 2.7.1.59), encoded by ABE06729_1 or ABE06732_1.
- 1,6-anhydrous-N-Acetylmuramate + ATP + H2O => N-acetylmuramate 6-phosphate + ADP + H+ in the cytosol. 1,6-anhydrous-N-Acetylmuramate kinase, encoded by ABE07309_1.
- N-Acetyl-D-glucosamine(anhydrous)N-Acetylmuramyl-tripeptide [periplasm] + H+ [periplasm] => N-Acetyl-D-glucosamine(anhydrous)N-Acetylmuramyl-tripeptide [cytosol] + H+ [cytosol]. GlcNAc-anhMurNAc tripeptide transport in via proton symport (periplasm), encoded by ABE05958_1.
- N-Acetyl-D-glucosamine(anhydrous)N-Acetylmuramyl-tripeptide + H2O => L-alanine-D-glutamate-meso-2,6-diaminoheptanedioate + N-Acetyl-D-glucosamine(anhydrous)N-Acetylmuramic acid in the cytosol. N-Acetyl-D-glucosamine(anhydrous)N-Acetylmuramyl-tripeptide amidase, encoded by ABE05628_1 or ABE06356_1.
- N-Acetyl-D-glucosamine(anhydrous)N-Acetylmuramyl-tripeptide + H2O => N-Acetyl-D-glucosamine + 1,6-anhydrous-N-Acetylmuramyl-tripeptide in the cytosol. N-Acetyl-D-glucosamine(anhydrous)N-Acetylmuramyl-tripeptide beta -1,4-N-acetylglucosaminidase, encoded by ABE06717_1.
- 1,6-anhydrous-N-Acetylmuramyl-tripeptide + H2O => L-alanine-D-glutamate-meso-2,6-diaminoheptanedioate + 1,6-anhydrous-N-Acetylmuramate in the cytosol. Anhydrous-N-Acetylmuramyl-tripeptide amidase, encoded by ABE05628_1 or ABE06356_1.
- N-Acetyl-D-glucosamine(anhydrous)N-Acetylmuramyl-tetrapeptide + H2O => L-alanine-D-glutamate-meso-2,6-diaminoheptanedioate-D-alanine + N-Acetyl-D-glucosamine(anhydrous)N-Acetylmuramic acid in the periplasm. N-Acetyl-D-glucosamine(anhydrous)N-Acetylmuramyl-tetrapeptide amidase (periplasm), encoded by ABE08228_1 or ABE08667_1 or ABE10173_1.
- ATP [cytosol] + H2O [cytosol] + L-alanine-D-glutamate-meso-2,6-diaminoheptanedioate-D-alanine [periplasm] => L-alanine-D-glutamate-meso-2,6-diaminoheptanedioate-D-alanine [cytosol] + ADP [cytosol] + H+ [cytosol] + Phosphate [cytosol]. Tetrapeptide (LalaDgluMdapDala) transport via ABC system (periplasm), encoded by (ABE06921_1 and ABE06922_1 and ABE06923_1 and ABE06924_1 and ABE06925_1) or (ABE06922_1 and ABE06923_1 and ABE06924_1 and ABE06925_1 and ABE08894_1).
- L-alanine-D-glutamate-meso-2,6-diaminoheptanedioate-D-alanine + H2O => L-alanine-D-glutamate-meso-2,6-diaminoheptanedioate + D-Alanine in the cytosol. Tetrapeptide L,D-carboxypeptidase, encoded by ABE06860_1.
- L-alanine-D-glutamate-meso-2,6-diaminoheptanedioate-D-alanine + ATP + UDP-N-acetylmuramate => ADP + H+ + Phosphate + UDP-N-acetylmuramoyl-L-alanyl-D-gamma-glutamyl-meso-2,6-diaminopimelate-D-alanine in the cytosol. UDP-N-acetylmuramate:L-alanyl-gamma-D-glutamyl-meso-diaminopimelate-D-alanine ligase, encoded by ABE10241_1.
- H2O + UDP-N-acetylmuramoyl-L-alanyl-D-gamma-glutamyl-meso-2,6-diaminopimelate-D-alanine => D-Alanine + UDP-N-acetylmuramoyl-L-alanyl-D-gamma-glutamyl-meso-2,6-diaminopimelate in the cytosol. UDP-N-acetylmuramoyl-L-alanyl-D-gamma-glutamyl-meso-2,6-diaminopimelate-D-alanine L,D-carboxypeptidase, encoded by ABE06860_1.
- N-Acetyl-D-glucosamine(anhydrous)N-Acetylmuramyl-tetrapeptide [periplasm] + H+ [periplasm] => N-Acetyl-D-glucosamine(anhydrous)N-Acetylmuramyl-tetrapeptide [cytosol] + H+ [cytosol]. GlcNAc-anhMurNAc tetrapeptide transport in via proton symport (periplasm), encoded by ABE05958_1.
- N-Acetyl-D-glucosamine(anhydrous)N-Acetylmuramyl-tetrapeptide + H2O => L-alanine-D-glutamate-meso-2,6-diaminoheptanedioate-D-alanine + N-Acetyl-D-glucosamine(anhydrous)N-Acetylmuramic acid in the cytosol. N-Acetyl-D-glucosamine(anhydrous)N-Acetylmuramyl-tetrapeptide amidase, encoded by ABE05628_1 or ABE06356_1.
- N-Acetyl-D-glucosamine(anhydrous)N-Acetylmuramyl-tetrapeptide + H2O => D-Alanine + N-Acetyl-D-glucosamine(anhydrous)N-Acetylmuramyl-tripeptide in the cytosol. N-Acetyl-D-glucosamine(anhydrous)N-Acetylmuramyl-tetrapeptide L,D-carboxypeptidase, encoded by ABE06860_1.
- N-Acetyl-D-glucosamine(anhydrous)N-Acetylmuramyl-tetrapeptide + H2O => N-Acetyl-D-glucosamine + 1,6-anhydrous-N-Acetylmuramyl-tetrapeptide in the cytosol. N-Acetyl-D-glucosamine(anhydrous)N-Acetylmuramyl-tetrapeptide beta -1,4-N-acetylglucosaminidase, encoded by ABE06717_1.
- 1,6-anhydrous-N-Acetylmuramyl-tetrapeptide + H2O => L-alanine-D-glutamate-meso-2,6-diaminoheptanedioate-D-alanine + 1,6-anhydrous-N-Acetylmuramate in the cytosol. Anhydrous-N-Acetylmuramyl-tetrapeptide amidase, encoded by ABE05628_1 or ABE06356_1.
- 1,6-anhydrous-N-Acetylmuramyl-tetrapeptide + H2O => D-Alanine + 1,6-anhydrous-N-Acetylmuramyl-tripeptide in the cytosol. Anhydrous-N-Acetylmuramyl-tetrapeptide L,D-carboxypeptidase, encoded by ABE06860_1.
- H2O + Two disacharide linked murein units, pentapeptide crosslinked tetrapeptide (A2pm->D-ala) (middle of chain) => Two linked disacharide pentapeptide and tetrapeptide murein units (uncrosslinked, middle of chain) in the periplasm. Murein D,D-endopeptidase (murein5px4p) (periplasm), encoded by ABE07876_1 or ABE08080_1 or ABE09059_1.
- H2O + Three disacharide linked murein units (tetrapeptide crosslinked tetrapeptide (A2pm->D-ala) & tetrapeptide corsslinked tetrapeptide (A2pm->D-ala)) (middle of chain) => Three disacharide linked murein units (tetrapeptide crosslinked tetrapeptide (A2pm->D-ala), one uncrosslinked tetrapaptide) (middle of chain) in the periplasm. Murein D,D-endopeptidase (murein4px4px4p) (periplasm), encoded by ABE07876_1 or ABE08080_1 or ABE09059_1.
- Three disacharide linked murein units (tetrapeptide crosslinked tetrapeptide (A2pm->D-ala), one uncrosslinked tetrapaptide) (middle of chain) => N-Acetyl-D-glucosamine(anhydrous)N-Acetylmuramyl-tetrapeptide + Two disacharide linked murein units, tetrapeptide corsslinked tetrapeptide (A2pm->D-ala) (middle of chain) in the periplasm. Murein lytic transglycosylase (murein4px4p4p) (periplasm), encoded by ABE05734_1 or ABE06861_1 or ABE06862_1 or ABE08338_1 or ABE08515_1 or ABE08638_1 or ABE08802_1 or ABE10565_1.
- H2O + Two disacharide linked murein units, tetrapeptide corsslinked tetrapeptide (A2pm->D-ala) (middle of chain) => Two linked disacharide tetrapeptide murein units (uncrosslinked, middle of chain) in the periplasm. Murein D,D-endopeptidase (murein4px4p) (periplasm), encoded by ABE07876_1 or ABE08080_1 or ABE09059_1.
- Two linked disacharide tetrapeptide murein units (uncrosslinked, middle of chain) => 2 N-Acetyl-D-glucosamine(anhydrous)N-Acetylmuramyl-tetrapeptide in the periplasm. Murein lytic transglycosylase (murein4p4p) (periplasm), encoded by ABE05734_1 or ABE06861_1 or ABE06862_1 or ABE08338_1 or ABE08515_1 or ABE08638_1 or ABE08802_1 or ABE10565_1.
- H2O + Two disacharide linked murein units, pentapeptide corsslinked tripeptide (A2pm->A2pm) (middle of chain) => Two linked disacharide pentapeptide and tripeptide murein units (uncrosslinked, middle of chain) in the periplasm. Murein L,D-endopeptidase (murein5px3p) (periplasm), encoded by ABE07186_1 or ABE07438_1 or ABE07536_1 or ABE08270_1 or ABE09586_1.
- Two linked disacharide tripeptide murein units (uncrosslinked, middle of chain) => 2 N-Acetyl-D-glucosamine(anhydrous)N-Acetylmuramyl-tripeptide in the periplasm. Murein lytic transglycosylase (murein3p3p) (periplasm), encoded by ABE05734_1 or ABE06861_1 or ABE06862_1 or ABE08338_1 or ABE08515_1 or ABE08638_1 or ABE08802_1 or ABE10565_1.

Genes: ABE06922_1, ABE06923_1, ABE06924_1, ABE06925_1, ABE07079_1, ABE06860_1, ABE06921_1, ABE08894_1, ABE06729_1, ABE06732_1, ABE05628_1, ABE06356_1, ABE08228_1, ABE08667_1, ABE10173_1, ABE06717_1, ABE05958_1, ABE07074_1, ABE07309_1, ABE07075_1, ABE05780_1, ABE07876_1, ABE08080_1, ABE09059_1, ABE07186_1, ABE07438_1, ABE07536_1, ABE08270_1, ABE09586_1, ABE05734_1, ABE06861_1, ABE06862_1, ABE08338_1, ABE08515_1, ABE08638_1, ABE08802_1, ABE10565_1, ABE10241_1

Subsystem: Murein Recycling